Fructose and mannose metabolism in Nitrosomonas sp. AL212
Subsystem of Path2Models BMID000000140529, a genome-scale metabolic model of Nitrosomonas sp. AL212. It holds 13 reactions and 14 genes.
The model assigns no subsystems; reactions are grouped by the KEGG pathway of their KEGG reaction, so a group may be only a fragment of its pathway. Arrows are two-way because the pipeline did not curate directions.

1. D-fructose-1,6-bisphosphate D-glyceraldehyde-3-phosphate-lyase (glycerone-phosphate-forming), EC 4.1.2.13
   D-fructofuranose 1,6-bisphosphate(4-) <-> D-glyceraldehyde 3-phosphate + glycerone phosphate  (intracellular)
   Genes: NAL212_0184 or NAL212_1723 or NAL212_2946 or MetaCyc_GHZ8_20_MONOMER

2. D-glyceraldehyde-3-phosphate aldose-ketose-isomerase, EC 5.3.1.1
   glycerone phosphate <-> D-glyceraldehyde 3-phosphate  (intracellular)
   Genes: NAL212_2743 or MetaCyc_GHZ8_2620_MONOMER

3. D-Fructose 1-phosphate D-glyceraldehyde-3-phosphate-lyase, EC 4.1.2.13
   D-glyceraldehyde + glycerone phosphate <-> D-fructofuranose 1-phosphate(2-)  (intracellular)
   Genes: NAL212_0184 or NAL212_1723 or NAL212_2946 or MetaCyc_GHZ8_20_MONOMER

4. ATP:D-fructose-1-phosphate 6-phosphotransferase, EC 2.7.1.56
   H(+) + D-fructofuranose 1,6-bisphosphate(4-) + ADP <-> ATP + D-fructofuranose 1-phosphate(2-)  (intracellular)
   Genes: MetaCyc_GHZ8_2814_MONOMER

5. L-Fuculose-1-phosphate lactaldehyde-lyase, EC 4.1.2.17
   (S)-lactaldehyde + glycerone phosphate <-> L-fuculose 1-phosphate(2-)  (intracellular)
   Genes: NAL212_0867

6. ATP:D-fructose-6-phosphate 1-phosphotransferase, EC 2.7.1.11
   H(+) + D-fructofuranose 1,6-bisphosphate(4-) + ADP <-> ATP + beta-D-fructofuranose 6-phosphate(2-)  (intracellular)
   Genes: NAL212_2937 or MetaCyc_GHZ8_2814_MONOMER

7. ATP:D-fructose 6-phosphotransferase, EC 2.7.1.1, 2.7.1.4
   H(+) + ADP + beta-D-fructofuranose 6-phosphate(2-) <-> beta-D-fructofuranose + ATP  (intracellular)
   Genes: NAL212_0459

8. D-Fructose-1,6-bisphosphate 1-phosphohydrolase, EC 3.1.3.11
   H2O + D-fructofuranose 1,6-bisphosphate(4-) <-> beta-D-fructofuranose 6-phosphate(2-) + phosphate  (intracellular)
   Genes: NAL212_2937

9. diphosphate:D-fructose-6-phosphate 1-phosphotransferase, EC 2.7.1.90
   H(+) + D-fructofuranose 1,6-bisphosphate(4-) + phosphate <-> diphosphate(3-) + beta-D-fructofuranose 6-phosphate(2-)  (intracellular)
   Genes: NAL212_2937

10. D-mannose-6-phosphate aldose-ketose-isomerase, EC 5.3.1.8
   beta-D-fructofuranose 6-phosphate(2-) <-> D-mannopyranose 6-phosphate(2-)  (intracellular)
   Genes: MetaCyc_GHZ8_1479_MONOMER

11. D-mannose 6-phosphate 1,6-phosphomutase, EC 5.4.2.8
   alpha-D-mannose 1-phosphate(2-) <-> D-mannopyranose 6-phosphate(2-)  (intracellular)
   Genes: NAL212_0853 or MetaCyc_GHZ8_1942_MONOMER

12. GTP:alpha-D-mannose-1-phosphate guanylyltransferase, EC 2.7.7.13
   H(+) + GTP + alpha-D-mannose 1-phosphate(2-) <-> diphosphate(3-) + GDP-alpha-D-mannose  (intracellular)
   Genes: NAL212_1620 or MetaCyc_GHZ8_1479_MONOMER

13. GDP:D-mannose-1-phosphate guanylyltransferase, EC 2.7.7.22
   H(+) + GDP-alpha-D-mannose + phosphate <-> H(+) + GDP(2-) + alpha-D-mannose 1-phosphate(2-)  (intracellular)
   Genes: NAL212_1620

Genes: NAL212_0184, NAL212_1723, NAL212_2946, MetaCyc_GHZ8_20_MONOMER, NAL212_2743, MetaCyc_GHZ8_2620_MONOMER, NAL212_2937, MetaCyc_GHZ8_2814_MONOMER, NAL212_0459, NAL212_0853, MetaCyc_GHZ8_1942_MONOMER, NAL212_1620, MetaCyc_GHZ8_1479_MONOMER, NAL212_0867